KBase model GCF_900078695.1: Exchange and demand reactions
Organism: Bordetella trematum
102 reactions.

Boundary reactions, extracellular space, leaves the system: Gly-Gln; BET; Gly-Cys; L-Aspartate; GABA; Cytosine; D-Mannitol; L-methionine R-oxide; Sulfoacetate; hexanesulfonate; Acetoacetate; Gly-Met; Taurine; Spermidine; L-Cysteate; gly-asp-L; Vitamin B12; N-Acetyl-D-glucosamine; Fumarate; Butyrate; Gly-Phe; Ornithine; Glycerol-3-phosphate; Isethionate; D-Methionine; Sorbitol; Hg2+; Sucrose; Maltose; Nitrite; MOPS; Ala-His; Uracil; Ursin; Cys-Gly; Ala-Gln; L-Valine; Cd2+; BIOT; Cbl; L-alanylglycine; Ala-Leu; L-Methionine S-oxide; L-Glutamate; GLUM; Pb; L-Methionine; Arsenate; CO2; Succinate; Vitamin B12r; L-Arginine; Gly-Tyr; (R)-3-Hydroxybutanoate; ala-L-asp-L; Gly-Leu; methanesulfonate; ala-L-glu-L; L-Lysine; Nitrate; gly-glu-L; met-L-ala-L; L-Leucine; 4-Hydroxy-benzylalcohol; Arsenite; gly-pro-L; PPi; Putrescine; TRHL; L-Proline; ethanesulfonate; Salicin; L-Isoleucine; Dulcose; D-Mannose; L-Lactate; XAN; HYXN; butanesulfonate; Choline; ala-L-Thr-L; gly-asn-L; D-Fructose.
Boundary reactions, extracellular space, both ways: Ca2+; O2; H+; Sulfate; Cl-; Mn2+; fe3; K+; Co2+; Phosphate; Cu2+; Zn2+; Mg; D-Glucose; NH3; Na+; H2O.
Boundary reactions, cytosol, leaves the system: Biomass; S-Adenosyl-4-methylthio-2-oxobutanoate.